inosine-5'-phosphate biosynthesis II in Phaeodactylum tricornutum
Subsystem of 16bestgem Phaeodactylum tricornutum, a genome-scale metabolic model of Phaeodactylum tricornutum. It holds 5 reactions and 6 genes.

- 5-amino-1-(5-phospho-D-ribosyl)imidazole-4-carboxylate + 2 H+ ⇌ 5-amino-1-(5-phospho-β-D-ribosyl)imidazole + CO2 in the cytosol. 1-(5-Phospho-D-ribosyl)-5-amino-4-imidazolecarboxylate carboxy-lyase, encoded by PHATRDRAFT_56626.
- IMP + H2O ⇌ 5-formamido-1-(5-phospho-D-ribosyl)-imidazole-4-carboxamide in the cytosol. IMP 1,2-hydrolase (decyclizing), encoded by PHATRDRAFT_23429.
- an N10-formyltetrahydrofolate + 5-amino-1-(5-phospho-D-ribosyl)imidazole-4-carboxamide ⇌ a tetrahydrofolate + 5-formamido-1-(5-phospho-D-ribosyl)-imidazole-4-carboxamide in the cytosol. 10-Formyltetrahydrofolate:5'-phosphoribosyl-5-amino-4-, encoded by PHATRDRAFT_23429.
- ATP + 5-amino-1-(5-phospho-D-ribosyl)imidazole-4-carboxylate + L-aspartate → ADP + phosphate + 5'-phosphoribosyl-4-(N-succinocarboxamide)-5-aminoimidazole + H+ in the cytosol. 1-(5-Phosphoribosyl)-5-amino-4-carboxyimidazole:L-aspartate ligase, encoded by (PHATRDRAFT_56630) or (PHATRDRAFT_56626) or (PHATRDRAFT_47067).
- 5'-phosphoribosyl-4-(N-succinocarboxamide)-5-aminoimidazole → fumarate + 5-amino-1-(5-phospho-D-ribosyl)imidazole-4-carboxamide in the cytosol. adenylosuccinate lyase, encoded by (PHATRDRAFT_18087) or (PHATR_43905).